AGORA2 Vibrio fluvialis 560: Tetrahydrobiopterin metabolism
Organism: Vibrio fluvialis 560
4 reactions and 4 genes.

reaction | equation | compartment | EC | gene rule | PMID
GTP Cyclohydrolase I | GTP + H2O => 7,8-dihydroneopterin 3-triphosphate(4-) + Formate + H+ | cytosol | 3.5.4.16 | g.244760.CDS.2594 | -
Tetrahydrobiopterin-4A-Carbinolamine Dehydratase | 4a-hydroxytetrahydrobiopterin => 6,7-dihydrobiopterin + H2O | cytosol | - | g.244760.CDS.2591 | -
6, 7-Dihydropteridine Reductase | 6,7-dihydrobiopterin + H+ + NADH => NAD+ + 5,6,7,8-tetrahydrobiopterin | cytosol | 1.5.1.34 | g.244760.CDS.2084 or g.244760.CDS.2180 | -
NADPH:6, 7-Dihydropteridine Oxidoreductase Ec:1.5.1.34 | 6,7-dihydrobiopterin + H+ + NADPH => NADP+ + 5,6,7,8-tetrahydrobiopterin | cytosol | - | g.244760.CDS.2180 or g.244760.CDS.2084 | -